# Pantothenate and CoA biosynthesis - Chryseobacterium sp. C-71
KEGG pathway ctur00770
Organism: Chryseobacterium sp. C-71 (Prokaryotes > Bacteria > Bacteroidota > Chryseobacterium)
Genes are placed on KEGG's reference pathway by orthology. The organism may not use every step.
Class: Metabolism > Metabolism of cofactors and vitamins

Coenzyme A biosynthesis, pantothenate => CoA (module M00120, complete in this genome):
1) Pantothenate => D-4'-Phosphopantothenate. ATP + Pantothenate <=> ADP + D-4'-Phosphopantothenate (R03018, EC 2.7.1.33). Catalysed by type III pantothenate kinase: LNP04_12225.
2) D-4'-Phosphopantothenate => (R)-4'-Phosphopantothenoyl-L-cysteine. CTP + D-4'-Phosphopantothenate + L-Cysteine <=> CMP + Diphosphate + (R)-4'-Phosphopantothenoyl-L-cysteine (R04231, EC 6.3.2.5). Catalysed by phosphopantothenoylcysteine decarboxylase / phosphopantothenate---cysteine ligase: coaBC (LNP04_10240).
3) (R)-4'-Phosphopantothenoyl-L-cysteine => Pantetheine 4'-phosphate. (R)-4'-Phosphopantothenoyl-L-cysteine <=> Pantetheine 4'-phosphate + CO2 (R03269, EC 4.1.1.36). Catalysed by phosphopantothenoylcysteine decarboxylase / phosphopantothenate---cysteine ligase: coaBC.
4) Pantetheine 4'-phosphate <=> Dephospho-CoA. ATP + Pantetheine 4'-phosphate <=> Diphosphate + Dephospho-CoA (R03035, EC 2.7.7.3). Catalysed by pantetheine-phosphate adenylyltransferase: coaD (LNP04_07700).
5) Dephospho-CoA => CoA. ATP + Dephospho-CoA <=> ADP + CoA (R00130, EC 2.7.1.24). Catalysed by dephospho-CoA kinase: coaE (LNP04_08565).

Pantothenate biosynthesis, valine/L-aspartate => pantothenate (module M00119, partly present):
1) L-Valine <=> 3-Methyl-2-oxobutanoic acid. L-Valine + 2-Oxoglutarate <=> 3-Methyl-2-oxobutanoic acid + L-Glutamate (R01214, EC 2.6.1.42). Catalysed by branched-chain amino acid aminotransferase: LNP04_01360.
2) 3-Methyl-2-oxobutanoic acid => 2-Dehydropantoate. 5,10-Methylenetetrahydrofolate + 3-Methyl-2-oxobutanoic acid + H2O <=> Tetrahydrofolate + 2-Dehydropantoate (R01226, EC 2.1.2.11). Catalysed by 3-methyl-2-oxobutanoate hydroxymethyltransferase: panB (LNP04_09865).
3) 2-Dehydropantoate <=> (R)-Pantoate. Reaction R02472. No gene is listed for this step.
4) New starting compound: L-Aspartate => beta-Alanine. L-Aspartate <=> beta-Alanine + CO2 (R00489, EC 4.1.1.11). Catalysed by aspartate 1-decarboxylase: LNP04_15035.
5) (R)-Pantoate + beta-Alanine => Pantothenate. ATP + (R)-Pantoate + beta-Alanine <=> AMP + Diphosphate + Pantothenate (R02473, EC 6.3.2.1). Catalysed by pantoate--beta-alanine ligase: panC (LNP04_15370).

Further reactions:
  3-Aminopropanal => beta-Alanine. 3-Aminopropanal + NAD+ + H2O <=> beta-Alanine + NADH + H+ (R00904, EC 1.2.1.3). Catalysed by aldehyde dehydrogenase (NAD+): LNP04_03220, LNP04_05540.
  Acyl-carrier protein => Pantetheine 4'-phosphate + Apo-[acyl-carrier protein]. Acyl-carrier protein + H2O <=> Pantetheine 4'-phosphate + Apo-[acyl-carrier protein] (R01623, EC 3.1.4.14). Catalysed by acyl carrier protein phosphodiesterase: LNP04_07950.
  Pantetheine => Pantetheine 4'-phosphate. ATP + Pantetheine <=> ADP + Pantetheine 4'-phosphate (R02971, EC 2.7.1.33). Catalysed by type III pantothenate kinase: LNP04_12225.
  N-((R)-Pantothenoyl)-L-cysteine => (R)-4'-Phosphopantothenoyl-L-cysteine. ATP + N-((R)-Pantothenoyl)-L-cysteine <=> ADP + (R)-4'-Phosphopantothenoyl-L-cysteine (R04391, EC 2.7.1.33). Catalysed by type III pantothenate kinase: LNP04_12225.

Modules complete in this genome:
  Coenzyme A biosynthesis, pantothenate => CoA (M00120)
